Styrene degradation in Lactobacillus plantarum (strain JDM1)
Subsystem of Path2Models BMID000000141915, a genome-scale metabolic model of Lactobacillus plantarum (strain JDM1). It holds 1 reaction and 1 gene.
The model assigns no subsystems; reactions are grouped by the KEGG pathway of their KEGG reaction, so a group may be only a fragment of its pathway. Arrows are two-way because the pipeline did not curate directions.

1. R05551 (MNXR55043_i), EC 3.5.1.4, 3.5.1.49
   H2O + acrylamide <=> acrylate + NH4(+)  (intracellular)
   Genes: MetaCyc_GHFY_91_MONOMER